One subsystem of 824.5 (emmamglass/Bacterial_Pathogens_GENRE_Database), a genome-scale metabolic model of Campylobacter gracilis: 8 reactions and 14 genes.
The model file names no subsystems; reactions are grouped by the subsystem or pathway that their identifiers have in BiGG, VMH, KEGG or MetaCyc, so a group may be only a fragment of its pathway.
Gene identifiers with a prefix, such as cgra:CGRAC_1925, appear to be sequence matches in KEGG and can belong to other species.

1. Ctp:Alpha-D-Glucose-1-Phosphate Cytidylyltransferase, EC 2.7.7.33
   Glucose-1-phosphate + CTP ⇌ CDP-glucose + PPi  (cytosol)
   Genes: cgra:CGRAC_1925

2. 1,4-alpha-D-Glucan:orthophosphate alpha-D-glucosyltransferase, EC 2.4.1.1
   Amylose + Glucose-1-phosphate ⇌ Starch + Phosphate  (cytosol)
   Genes: let:O77CONTIG1_04657

3. UDP-glucose:glycogen 4-alpha-D-glucosyltransferase, EC 2.4.1.11, 2.4.1.12, 2.4.1.168
   UDP → UDP-glucose  (cytosol)
   Genes: lpil:LIP_1278 or bamt:AJ82_21170 or oek:FFI11_018815 or dtx:ATSB10_35420 or ccai:NAS2_0396 or bmq:BMQ_pBM60015 or sna:Snas_2349 or aoz:HUE56_00285

4. D-xylose xylohydrolase, EC 3.2.1.37
   H2O → beta-D-Xylose  (cytosol)
   Genes: ccb:Clocel_1431

5. Beta-1,3-Glucan Exo-Hydrolase, EC 3.2.1.3, 3.2.1.58, 3.2.1.59
   H2O → ALPHA-D-GLUCOSE  (cytosol)
   Genes: cai:Caci_7155

6. maltose glucohydrolase, EC 3.2.1.20
   Maltose + H2O ⇌ 2 ALPHA-D-GLUCOSE  (cytosol)
   Genes: laci:CW733_16145

7. R06088, EC 3.2.1.20, 3.2.1.26, 3.2.1.48
   H2O + Sucrose ⇌ FRUCTOSE + ALPHA-D-GLUCOSE  (cytosol)
   Genes: laci:CW733_16145

8. UDP glucuronic epimerase, EC 5.1.3.6
   UDPglucuronate ⇌ UDPgalacturonate  (cytosol)
   Genes: deo:CAY53_10930

Subsystem: Starch and sucrose metabolism